AGORA2 Cutibacterium acnes HL002PA3: Heme synthesis
Organism: Cutibacterium acnes HL002PA3
10 reactions and 11 genes.

1. glutamate-1-semialdehyde aminotransferase (G1SAT), EC 5.4.3.8
   L-Glutamate 1-semialdehyde <=> 5-Amino-4-oxopentanoate  (cytosol)
   Genes: HMPREF9615_RS05695

2. Porphobilinogen Synthase (PPBNGS), EC 4.2.1.24
   2 5-Amino-4-oxopentanoate => 2 H2O + H+ + Porphobilinogen  (cytosol)
   Genes: HMPREF9615_RS05690

3. Hydroxymethylbilane Synthase (HMBS), EC 2.5.1.61, 4.3.1.8
   H2O + 4 Porphobilinogen => Hydroxymethylbilane + 4 Ammonium  (cytosol)
   Genes: HMPREF9615_RS05680

4. Uroporphyrinogen-Iii Synthase (UPP3S), EC 4.2.1.75
   Hydroxymethylbilane => H2O + Uroporphyrinogen III  (cytosol)
   Genes: HMPREF9615_RS05605 or HMPREF9615_RS05685

5. Uroporphyrinogen Decarboxylase (Uroporphyrinogen Iii) (UPPDC1), EC 4.1.1.37
   4 H+ + Uroporphyrinogen III => 4 CO2 + Coproporphyrinogen III  (cytosol)
   Genes: HMPREF9615_RS05670

6. Coproporphyrinogen Oxidase (O2 Required) (CPPPGO), EC 1.3.3.3
   Coproporphyrinogen III + 2 H+ + O2 => 2 CO2 + 2 H2O + Protoporphyrinogen IX  (cytosol)
   Genes: HMPREF9615_RS02135

7. protoporphyrin hydrolase (PPPH), EC 1.3.3.4
   3 O2 + 2 Protoporphyrinogen IX => 6 H2O + 2 Protoporphyrin  (cytosol)
   Genes: HMPREF9615_RS05675 or HMPREF9615_RS10220

8. Ferrochelatase, Cytosol (FCLTc)
   Fe2+ + Protoporphyrin => 2 H+ + Protoheme  (cytosol)
   Genes: HMPREF9615_RS05660

9. Heme O synthase (HEMEOS), EC 2.5.1.-
   Farnesyl diphosphate + H2O + Protoheme => Heme O + Diphosphate  (cytosol)
   Genes: HMPREF9615_RS09355

10. uroporphyrinogen decarboxylase (uroporphyrinogen I) (UPPDC2b), EC 4.1.1.37
   UroporphyrinogenI + 4 H+ => 4 CO2 + Coproporphyrinogen I  (cytosol)
   Genes: HMPREF9615_RS05670